Aminobenzoate degradation in Intestinibacter bartlettii (metagenomic species pangenome msp_0621)
Subsystem of Gut microbiome atlas model msp_0621, a genome-scale metabolic model of Intestinibacter bartlettii (metagenomic species pangenome msp_0621). It holds 5 reactions.
The model file names no subsystems; reactions are grouped by the subsystem or pathway that their identifiers have in BiGG, VMH, KEGG or MetaCyc, so a group may be only a fragment of its pathway.

- H+ + 4-Hydroxybenzoate → CO2 + Phenol in the cytosol. 4-Hydroxybenzoate carboxy-lyase (EC 4.1.1.61), no gene assigned.
- H2O + 4-Nitrophenyl phosphate → Phosphate + H+ + PNP in the cytosol. 4-Nitrophenyl phosphate phosphohydrolase (EC 3.1.3.1, 3.1.3.2, 3.1.3.41), no gene assigned.
- H2O + Benzamide → NH3 + Benzoate in the cytosol. Acylamide aminohydrolase (EC 3.5.1.4), no gene assigned.
- 2 H2O + Cyanobenzene ⇌ NH3 + Benzoate in the cytosol. Nitrile aminohydrolase (EC 3.5.5.1), no gene assigned.
- Acetyl-CoA + 3-Hydroxy-5-oxohexanoate ⇌ Acetate + 3-Hydroxy-5-oxohexanoyl-CoA in the cytosol. 3-hydroxy-5-oxohexanoyl-CoA:acetate CoA-transferase (EC 2.8.3.8), no gene assigned.